1-Acyl-sn-glycero-3-phosphoglycerol (N-C18:0) metabolism (SMP0695689)

Organism: Neisseria elongata subsp. glycolytica ATCC 29315
Category: Metabolite Pathway / Metabolic
Propagated by homology from SMP0653507

Summary:
The metabolism of 1-Acyl-sn-glycero-3-phosphoethanolamine compounds represents a tightly coordinated sequence of biosynthetic and degradative processes that connect lipid metabolism with central carbon pathways such as glycolysis. The pathway typically begins with the formation of glycerol 3-phosphate, generated through the NADPH-dependent reduction of dihydroxyacetone phosphate (DHAP) by glycerol-3-phosphate dehydrogenase, linking the lipid pathway to glycolytic intermediates. This glycerol 3-phosphate then serves as a foundational scaffold for phospholipid biosynthesis. In the first acylation step, glycerol-3-phosphate acyltransferase transfers an acyl group from a corresponding acyl-CoA (such as lauroyl-, myristoyl-, or palmitoyl-CoA) to the sn-1 position, producing a lysophosphatidic acid (LysoPA) species. A second acyl chain, typically unsaturated, is added at the sn-2 position by 1-acylglycerol-3-phosphate O-acyltransferase, forming a fully acylated phosphatidic acid (PA). This PA is then activated by CDP-diglyceride synthetase using cytidine triphosphate (CTP) to yield CDP-diacylglycerol (CDP-DG), a key intermediate in the biosynthesis of phospholipids. Through the action of phosphatidylserine synthase, L-serine is incorporated to form phosphatidylserine (PS), which is subsequently decarboxylated by phosphatidylserine decarboxylase to produce phosphatidylethanolamine (PE). This PE can then undergo N-acylation of its ethanolamine headgroup, catalyzed by phospholipase A1, which transfers an additional acyl group (often saturated) from an acyl-CoA to form 1-Acyl-sn-glycero-3-phosphoethanolamine (N-acyl-PE). At this point, the N-acyl-PE molecule may function as a membrane-associated signaling or structural lipid. However, it can also be routed back into central metabolism. Glycerophosphoryl diester phosphodiesterase hydrolyzes the compound to yield 1-acyl-sn-glycerol 3-phosphate, ethanolamine, and a proton. The liberated ethanolamine is further catabolized by ethanolamine ammonia-lyase, which converts it into acetaldehyde and ammonia. Acetaldehyde is then oxidized by acetaldehyde dehydrogenase in the presence of NAD⁺ and Coenzyme A to form acetyl-CoA, a core metabolic intermediate that feeds directly into the TCA cycle or glycolysis via the acetyl-CoA.